Pentose phosphate pathway in Staphylococcus aureus subsp aureus 21283
Subsystem of AGORA2 Staphylococcus aureus subsp aureus 21283, a genome-scale metabolic model of Staphylococcus aureus subsp aureus 21283, version 2.01. It holds 20 reactions and 19 genes.

reaction | equation | compartment | EC | gene rule | PMID
Deoxyribokinase | ATP + 2-deoxy-D-ribose → 2-deoxy-D-ribose 5-phosphate(2-) + ADP + H+ | cytosol | 2.7.1.15 | SA21283_RS14480 | -
2-Deoxy-D-ribose-5-phosphate acetaldehyde-lyase | 2-deoxy-D-ribose 5-phosphate(2-) ⇌ Acetaldehyde + Glyceraldehyde 3-phosphate | cytosol | 4.1.2.4 | SA21283_RS07370 or SA21283_RS10280 | -
Transaldolase | Glyceraldehyde 3-phosphate + Sedoheptulose 7-phosphate ⇌ D-Erythrose 4-phosphate + D-Fructose 6-phosphate | cytosol | 2.2.1.2 | 904754.3.980_41.peg | -
Sedoheptulose 1,7-bisphosphate D-glyceraldehyde-3-phosphate-lyase | Sedoheptulose 1,7-bisphosphate ⇌ Dihydroxyacetone phosphate + D-Erythrose 4-phosphate | cytosol | 4.1.2.13 | SA21283_RS06550 or SA21283_RS15850 | -
Transketolase | D-Erythrose 4-phosphate + D-xylulose 5-phosphate(2-) ⇌ D-Fructose 6-phosphate + Glyceraldehyde 3-phosphate | cytosol | 2.2.1.1 | 904754.3.990_42.peg | -
Transketolase | alpha-D-Ribose 5-phosphate + D-xylulose 5-phosphate(2-) ⇌ Glyceraldehyde 3-phosphate + Sedoheptulose 7-phosphate | cytosol | 2.2.1.1 | 904754.3.990_42.peg | -
ATPSedoheptulose 7-phosphate 1-phosphotransferase | ATP + Sedoheptulose 7-phosphate → ADP + H+ + Sedoheptulose 1,7-bisphosphate | cytosol | 2.7.1.11 | SA21283_RS13900 | -
2-Deoxy-D-Ribose 1-Phosphate 1, 5-Phosphomutase Ec:5.4.2.7 | 2-Deoxy-D-ribose 1-phosphate ⇌ 2-deoxy-D-ribose 5-phosphate(2-) | cytosol | 5.4.2.7 | SA21283_RS03705 | -
glucose 6-phosphate dehydrogenase | D-Glucose 6-phosphate + NADP+ → 6-phospho-D-glucono-1,5-lactone + H+ + NADPH | cytosol | - | SA21283_RS04100 | -
6-Phosphogluconolactonase | 6-phospho-D-glucono-1,5-lactone + H2O → 6-Phospho-D-gluconate + H+ | cytosol | 3.1.1.31 | 904754.3.675_32.peg | -
Phosphogluconate Dehydrogenase | 6-Phospho-D-gluconate + NADP+ → CO2 + NADPH + D-ribulose 5-phosphate(2-) | cytosol | 1.1.1.351, 1.1.1.44 | 904754.3.144_18.peg | -
Ribulose 5-Phosphate 3-Epimerase | D-ribulose 5-phosphate(2-) ⇌ D-xylulose 5-phosphate(2-) | cytosol | 5.1.3.1 | SA21283_RS10980 | -
Ribose-5-Phosphate Isomerase | alpha-D-Ribose 5-phosphate ⇌ D-ribulose 5-phosphate(2-) | cytosol | 5.3.1.6 | SA21283_RS07635 | -
gluconokinase | ATP + D-gluconate → 6-Phospho-D-gluconate + ADP + H+ | cytosol | 2.7.1.12 | SA21283_RS06640 | -
Phosphopentomutase | alpha-D-Ribose 1-phosphate ⇌ alpha-D-Ribose 5-phosphate | cytosol | 5.4.2.-, 5.4.2.2, 5.4.2.7 | SA21283_RS03705 | -
Phosphoribosylpyrophosphate Synthetase | ATP + alpha-D-Ribose 5-phosphate ⇌ AMP + H+ + 5-Phospho-alpha-D-ribose 1-diphosphate | cytosol | 2.7.6.1 | SA21283_RS12700 | -
Ribokinase | ATP + D-ribose → ADP + H+ + alpha-D-Ribose 5-phosphate | cytosol | 2.7.1.15 | SA21283_RS14480 | -
D-Ribulokinase | ATP + D-ribulose → ADP + H+ + D-ribulose 5-phosphate(2-) | cytosol | 2.7.1.47 | SA21283_RS05075 | -
L-ribulokinase (L-ribulose) | ATP + L-Ribulose → ADP + H+ + L-Ribulose 5-phosphate | cytosol | 2.7.1.16 | SA21283_RS05075 | -
Xylitol Dehydrogenase (D-Xyulose-Forming) | NAD+ + xylitol ⇌ H+ + NADH + D-xylulose | cytosol | 1.1.1.9 | SA21283_RS14565 or SA21283_RS14545 | -